S_salivarius (behzadk/ParaGEM): Histidine metabolism
Organism: an organism or community that the file does not name
10 reactions and 11 genes.
The model file names no subsystems; reactions are grouped by the subsystem or pathway that their identifiers have in BiGG, VMH, KEGG or MetaCyc, so a group may be only a fragment of its pathway.

1. Phosphoribosylpyrophosphate synthetase, EC 2.7.6.1
   ATP + Alpha-D-Ribose 5-phosphate <=> AMP + H+ + 5-Phospho-alpha-D-ribose 1-diphosphate  (cytosol)
   Genes: DSM20560_00034

2. ATP phosphoribosyltransferase, EC 2.4.2.17
   ATP + 5-Phospho-alpha-D-ribose 1-diphosphate => Diphosphate + 1-(5-Phosphoribosyl)-ATP  (cytosol)
   Genes: DSM20560_01967

3. Phosphoribosyl-ATP pyrophosphatase, EC 3.6.1.31
   H2O + 1-(5-Phosphoribosyl)-ATP => H+ + Diphosphate + 1-(5-Phosphoribosyl)-AMP  (cytosol)
   Genes: DSM20560_01960

4. Phosphoribosyl-AMP cyclohydrolase, EC 3.5.4.19
   H2O + 1-(5-Phosphoribosyl)-AMP => 1-(5-Phosphoribosyl)-5-[(5-phosphoribosylamino)methylideneamino]imidazole-4-carboxamide  (cytosol)
   Genes: DSM20560_01961

5. 1-(5-phosphoribosyl)-5-[(5-phosphoribosylamino)methylideneamino)imidazole-4-carboxamide isomerase, EC 5.3.1.16
   1-(5-Phosphoribosyl)-5-[(5-phosphoribosylamino)methylideneamino]imidazole-4-carboxamide <=> 5-[(5-phospho-1-deoxyribulos-1-ylamino)methylideneamino]-1-(5-phosphoribosyl)imidazole-4-carboxamide  (cytosol)
   Genes: DSM20560_01963

6. Imidazole-glycerol-3-phosphate synthase, EC 4.1.3.-
   L-Glutamine + 5-[(5-phospho-1-deoxyribulos-1-ylamino)methylideneamino]-1-(5-phosphoribosyl)imidazole-4-carboxamide => 5-Amino-1-(5-Phospho-D-ribosyl)imidazole-4-carboxamide + D-erythro-1-(Imidazol-4-yl)glycerol 3-phosphate + L-Glutamate + H+  (cytosol)
   Genes: DSM20560_01962 or (DSM20560_01962 and DSM20560_01964)

7. Imidazoleglycerol-phosphate dehydratase, EC 4.2.1.19
   D-erythro-1-(Imidazol-4-yl)glycerol 3-phosphate => H2O + 3-(Imidazol-4-yl)-2-oxopropyl phosphate  (cytosol)
   Genes: DSM20560_01965

8. Histidinol-phosphate transaminase, EC 2.6.1.9
   L-Glutamate + 3-(Imidazol-4-yl)-2-oxopropyl phosphate => 2-Oxoglutarate + L-Histidinol phosphate  (cytosol)
   Genes: DSM20560_01969

9. Histidinol-phosphatase, EC 3.1.3.15
   H2O + L-Histidinol phosphate => L-Histidinol + Phosphate  (cytosol)
   Genes: DSM20560_01973

10. Histidinol dehydrogenase, EC 1.1.1.23
   H2O + L-Histidinol + 2 NAD+ => 3 H+ + L-Histidine + 2 NADH  (cytosol)
   Genes: DSM20560_01966 Closed in the default model.

Genes: DSM20560_01967, DSM20560_01966, DSM20560_01973, DSM20560_01969, DSM20560_01962, DSM20560_01964, DSM20560_01965, DSM20560_01961, DSM20560_01960, DSM20560_01963, DSM20560_00034